Nicotinate and nicotinamide metabolism in Lactiplantibacillus plantarum
Subsystem of Lactobacillus plantarum strain Nizo1840 (Tjmoutinho/Lactobacillus), a genome-scale metabolic model of Lactiplantibacillus plantarum. It holds 8 reactions and 9 genes.
The model file names no subsystems; reactions are grouped by the subsystem or pathway that their identifiers have in BiGG, VMH, KEGG or MetaCyc, so a group may be only a fragment of its pathway.

reaction | equation | compartment | EC | gene rule | PMID
Nicotinamide amidohydrolase | H2O + Nicotinamide → NH3 + Niacin | cytosol | 3.5.1.19, 3.5.1.4 | 1590_._230_._peg_._753 | -
Nicotinate D-ribonucleotide:diphosphate phosphoribosyltransferase | PPi + Nicotinate ribonucleotide ⇌ PRPP + Niacin | cytosol | 2.4.2.11 | 1590_._230_._peg_._1171 or 1590_._230_._peg_._235 | -
Nicotinate-nucleotide:pyrophosphate phosphoribosyltransferase (carboxylating) | H+ + PRPP + Quinolinate → CO2 + PPi + Nicotinate ribonucleotide | cytosol | 2.4.2.19 | 1590_._230_._peg_._2135 | -
ATP:nicotinamide-nucleotide adenylyltransferase | ATP + Nicotinate ribonucleotide ⇌ PPi + Deamido-NAD | cytosol | 2.7.7.1, 2.7.7.18 | 1590_._230_._peg_._993 or 1590_._230_._peg_._993 | -
deamido-NAD+:ammonia ligase (AMP-forming) | ATP + NH3 + Deamido-NAD → NAD + PPi + AMP + 2 H+ | cytosol | 6.3.1.5, 6.3.5.1 | 1590_._230_._peg_._236 | -
ATP:N-ribosylnicotinamide 5'-phosphotransferase | ATP + N-Ribosylnicotinamide ⇌ ADP + H+ + Nicotinamide ribonucleotide | cytosol | 2.7.1.22 | 1590_._230_._peg_._1684 or 1590_._230_._peg_._959 | -
ATP:nicotinamide-nucleotide adenylyltransferase | ATP + Nicotinamide ribonucleotide ⇌ NAD + PPi | cytosol | 2.7.7.1, 2.7.7.18 | 1590_._230_._peg_._993 | -
ATP:NAD+ 2'-phosphotransferase | ATP + NAD ⇌ NADP + ADP + H+ | cytosol | 2.7.1.23 | 1590_._230_._peg_._587 | -

Genes: 1590_._230_._peg_._2135, 1590_._230_._peg_._753, 1590_._230_._peg_._993, 1590_._230_._peg_._1171, 1590_._230_._peg_._235, 1590_._230_._peg_._1684, 1590_._230_._peg_._959, 1590_._230_._peg_._587, 1590_._230_._peg_._236